One subsystem of 861.4 (emmamglass/ProbioticsAndWomensHealth), a genome-scale metabolic model of Fusobacterium ulcerans: 5 reactions and 6 genes.
The model file names no subsystems; reactions are grouped by the subsystem or pathway that their identifiers have in BiGG, VMH, KEGG or MetaCyc, so a group may be only a fragment of its pathway.
Identifiers like pam:PANA_1376 are KEGG genes, often of other species, which seem to stand in for this genome's matching genes.

reaction | equation | compartment | EC | gene rule | PMID
alkanesulfonate, reduced-FMN:oxygen oxidoreductase | Alkanesulfonate + O2 + FMNH2 <-> RCHO + H2O + FMN + Sulfite | cytosol | 1.14.14.5 | pam:PANA_1376 or lao:AOX59_16365 or cfon:HZU75_16575 | -
Phosphoadenylyl-Sulfate Reductase (Thioredoxin) | 3-phosphoadenylylsulfate + trdrd <-> Adenosine 3-5-bisphosphate + H+ + Sulfite + trdox | cytosol | 1.8.4.8 | mfs:MFS40622_0438 | -
Sulfite Reductase (Ferredoxin) | 6 H+ + Sulfite + 6 Reducedferredoxin <-> 3 H2O + H2S + 6 Oxidizedferredoxin | cytosol | 1.8.7.1 | ful:C4N20_05420 | -
3'-Phospho-5'-Adenylyl Sulfate 3'-Phosphohydrolase | H2O + 3-phosphoadenylylsulfate -> Phosphate + APS | cytosol | 3.1.3.7 | ful:C4N20_15255 | -
L-Homocysteine Hydrogen-Sulfide-Lyase (Deaminating; 2-Oxobutanoate-Forming) | H2O + Homocysteine -> NH3 + H+ + 2-Oxobutyrate + H2S | cytosol | 4.4.1.2 | - | -

Subsystem: Sulfur metabolism